AGORA2 Staphylococcus aureus M1215, a genome-scale metabolic model of Staphylococcus aureus M1215: subsystems with one or two reactions

1. Salicylate hydroxylase (EC 1.14.13.1)
   1-Hydroxy-2-naphthoate + 2 proton + Nicotinamide adenine dinucleotide - reduced + O2 -> 1,2-Naphthalenediol + Carbon dioxide + Water + Nicotinamide adenine dinucleotide  (cytosol)
   Genes: U77_RS12550
2. salicylate,NADH:oxygen oxidoreductase (1-hydroxylating, decarboxylating), EC 1.14.13.1
   proton + Nicotinamide adenine dinucleotide - reduced + O2 + Salicylic acid, o-Hydroxybenzoic acid -> Catechol + Carbon dioxide + Water + Nicotinamide adenine dinucleotide  (cytosol)
   Genes: U77_RS12550
Subsystem: Polycyclic aromatic hydrocarbon degradation

1. 4-oxalocrotonate tautomerase, EC 5.3.2.6
   2-Hydroxymuconate <-> 4-Oxalocrotonate  (cytosol)
   Genes: U77_RS07585
Subsystem: Benzoate degradation

1. 4-Hydroxy-L-threonine synthase, EC 4.2.3.1
   Water + O-Phospho-4-hydroxy-L-threonine -> 4-Hydroxy-L-threonine + hydrogenphosphate  (cytosol)
   Genes: U77_RS07425
2. Pyridoxine biosynthesis glutamine amidotransferase, EC 2.4.2.-
   Glyceraldehyde 3-phosphate + L-glutamine + D-ribulose 5-phosphate(2-) -> L-glutamate + 3 Water + proton + hydrogenphosphate + Pyridoxal 5-phosphate  (cytosol)
   Genes: U77_RS16995 or U77_RS16990
Subsystem: Vitamin B6 metabolism

1. 4-Nitrophenyl phosphate phosphohydrolase, EC 3.1.3.1, 3.1.3.2, 3.1.3.41
   4-nitrophenyl phosphate(2-) + Water -> proton + hydrogenphosphate + 4-Hydroxynitrobenzene, p-Nitrophenol  (cytosol)
   Genes: U77_RS14125
2. Acylamide aminohydrolase, EC 3.5.1.4
   Benzamide + Water -> benzoate + Ammonium  (cytosol)
   Genes: U77_RS11215
Subsystem: Aminobenzoate degradation

1. D-arabino-3-Hexulose 6-phosphate formaldehyde-lyase, EC 4.1.2.43
   formaldehyde + D-ribulose 5-phosphate(2-) <-> D-arabino-6-Phospho-hex-3-ulose  (cytosol)
   Genes: U77_RS17245
2. 6-phospho-3-hexuloisomerase, EC 5.3.1.27
   D-arabino-6-Phospho-hex-3-ulose <-> D-Fructose 6-phosphate  (cytosol)
   Genes: U77_RS17250
Subsystem: Methane metabolism

1. Cytochrome Cbb3 oxidase (Ubiquinol), EC 1.10.3.10
   4 proton [cytosol] + 0.5 O2 [cytosol] + Ubiquinol-8 [cytosol] -> Water [cytosol] + 4 proton [extracellular space] + Ubiquinone-8 [cytosol]
   Genes: 1158476.3.144_10.peg or 1158476.3.145_9.peg or 1158476.3.146_11.peg or 1158476.3.147_12.peg
2. Inorganic Diphosphatase, EC 3.6.1.1
   Water + Diphosphate -> proton + 2 hydrogenphosphate  (cytosol)
   Genes: U77_RS10770
Subsystem: Oxidative phosphorylation

1. glutamyl-tRNA reductase, EC 1.2.1.70
   L-Glutamyl-tRNA(Glu) + proton + Nicotinamide adenine dinucleotide phosphate - reduced -> L-Glutamate 1-semialdehyde + Nicotinamide adenine dinucleotide phosphate + tRNA (Glu)  (cytosol)
   Genes: U77_RS09065
2. Glutamyl-tRNA synthetase, EC 6.1.1.17
   ATP + L-glutamate + tRNA (Glu) -> AMP + L-Glutamyl-tRNA(Glu) + Diphosphate  (cytosol)
   Genes: U77_RS17035
Subsystem: tRNA Charging

1. GTP Cyclohydrolase I, EC 3.5.4.16
   GTP + Water -> 7,8-dihydroneopterin 3-triphosphate(4-) + Formate + proton  (cytosol)
   Genes: 1158476.3.2369_2.peg
Subsystem: Tetrahydrobiopterin metabolism

1. Carboxylic Acid Dissociation, EC 4.2.1.1
   Carbon dioxide + Water <-> proton + Bicarbonate  (cytosol)
Subsystem: Miscellaneous

1. Cystathionine Gamma-Lyase, EC 4.4.1.1
   Water + selenomethionine <-> 2-Oxobutanoate + Methaneselenol + Ammonium  (cytosol)
   Genes: 1158476.3.2261.peg
Subsystem: Selenoamino acid metabolism

1. isochorismatase, EC 3.3.2.1
   Water + Isochorismate -> 2,3-Dihydro-2,3-dihydroxybenzoate + Pyruvate  (cytosol)
   Genes: U77_RS14215
Subsystem: Biosynthesis of siderophore group nonribosomal peptides

1. nitric oxide dioxygenase, EC 1.14.12.17
   Nicotinamide adenine dinucleotide - reduced + 2 Nitric oxide + 2 O2 -> proton + Nicotinamide adenine dinucleotide + 2 Nitrate  (cytosol)
   Genes: 1158476.3.2067_88.peg
2. nitric oxide dioxygenase, EC 1.14.12.17
   Nicotinamide adenine dinucleotide phosphate - reduced + 2 Nitric oxide + 2 O2 -> proton + Nicotinamide adenine dinucleotide phosphate + 2 Nitrate  (cytosol)
   Genes: 1158476.3.2067_88.peg
Subsystem: Nitrogen metabolism

1. RE1944, EC 2.3.1.65
   ATP + Lipoate <-> lipoyl-AMP(1-) + Diphosphate  (cytosol)
   Genes: U77_RS05925 or U77_RS16090
Subsystem: Lipoate metabolism

1. sulfite reductase (NADPH2), EC 1.8.1.2
   5 proton + 3 Nicotinamide adenine dinucleotide phosphate - reduced + Sulfite -> 3 Water + Hydrogen sulfide + 3 Nicotinamide adenine dinucleotide phosphate  (cytosol)
   Genes: 1158476.3.1746_15.peg
2. Thioredoxin reductase (EC 1.8.1.9)
   proton + Nicotinamide adenine dinucleotide phosphate - reduced + Oxidized thioredoxin <-> Nicotinamide adenine dinucleotide phosphate + Reduced thioredoxin  (cytosol)
   Genes: U77_RS08140 or U77_RS18185 or U77_RS12885
Subsystem: Sulfur metabolism

1. Peptide-methionine thioredoxin-disulfide S-oxidoreductase
   Water + Peptide-L-methionine + Oxidized thioredoxin <-> Peptide-L-methionine (R)-S-oxide + Reduced thioredoxin  (cytosol)
   Genes: U77_RS07880
Subsystem: Others